One subsystem of Achromobacter xylosoxidans GCA_036035015.1 (cristalzucsd/Achromobacter_xylosoxidans), a genome-scale metabolic model of Achromobacter xylosoxidans: 9 reactions and 8 genes.
The model file names no subsystems; reactions are grouped by the subsystem or pathway that their identifiers have in BiGG, VMH, KEGG or MetaCyc, so a group may be only a fragment of its pathway.

- L-Alanine <-> D-Alanine in the cytoplasm. Alanine racemase (EC 5.1.1.1), encoded by G_MEC6407991__46__1 or G_MEC6410817__46__1. Rhea 20252, 20251; KEGG R00401; MetaNetX MNXR95693.
- H2O + D-Alanine + FAD -> FADH2 + Ammonium + Pyruvate in the cytoplasm. D-Amino acid dehydrogenase (EC 1.4.99.1), encoded by G_MEC6411959__46__1. MetaNetX MNXR97073.
- 2-Oxoglutarate + L-Alanine <-> L-Glutamate + Pyruvate in the cytoplasm. L-alanine transaminase (EC 2.6.1.2), encoded by G_MEC6412249__46__1. Rhea 19453, 19455; KEGG R00258; MetaNetX MNXR95698.
- 2-Oxoglutarate + L-Aspartate <-> L-Glutamate + Oxaloacetate in the cytoplasm. Aspartate transaminase (EC 2.6.1.1), encoded by G_MEC6410955__46__1 or G_MEC6410955__46__1. Rhea 21824, 21827; KEGG R00355; MetaNetX MNXR96079.
- H2O + L-Asparagine -> Ammonium + L-Aspartate in the periplasm. L-asparaginase (EC 3.5.1.38, 3.5.5.4, 3.5.1.1), encoded by G_MEC6408766__46__1. Rhea 21017, 21019; KEGG R00485; MetaNetX MNXR96056.
- H2O + L-Asparagine -> L-Aspartate + Ammonium in the cytoplasm. L-asparaginase (EC 3.5.1.38, 3.5.5.4, 3.5.1.1), encoded by G_MEC6408766__46__1. Rhea 21017, 21019; KEGG R00485; MetaNetX MNXR96056.
- L-Aspartate + Ammonium + ATP -> H+ + Diphosphate + AMP + L-Asparagine in the cytoplasm. Asparagine synthetase (EC 6.3.1.1, 6.3.5.4), encoded by G_MEC6409460__46__1. Rhea 11372, 11375; KEGG R00483; MetaNetX MNXR96060.
- L-Aspartate + ATP + L-Glutamine + H2O -> H+ + Diphosphate + L-Glutamate + AMP + L-Asparagine in the cytoplasm. Asparagine synthase (glutamine-hydrolysing) (EC 6.3.5.4), encoded by G_MEC6409460__46__1. Rhea 12231, 12229; KEGG R00578; MetaNetX MNXR96059.
- L-Aspartate -> Ammonium + Fumarate in the cytoplasm. L-aspartase (EC 4.3.1.1), encoded by G_MEC6412956__46__1. Rhea 16603, 16604; KEGG R00490; MetaNetX MNXR96099.

Subsystem: Alanine and Aspartate Metabolism